A KEGG organism pathway
Organism: Dehalobacter sp. DCA (Prokaryotes > Bacteria > Clostridia > Dehalobacter)
Genes are placed on KEGG's reference pathway by orthology. The organism may not use every step.

## Reaction sequence 1
1. Pyruvate => (S)-2-Acetolactate. (S)-2-Acetolactate + CO2 <=> 2 Pyruvate (R00226, EC 2.2.1.6). Catalysed by acetolactate synthase I/II/III large subunit: DHBDCA_p1556, DHBDCA_p846, DHBDCA_p906; acetolactate synthase I/III small subunit: DHBDCA_p845, DHBDCA_p905.
2. (S)-2-Acetolactate <=> 3-Hydroxy-3-methyl-2-oxobutanoic acid (R05071, EC 1.1.1.86). Catalysed by ketol-acid reductoisomerase: DHBDCA_p904.
3. 3-Hydroxy-3-methyl-2-oxobutanoic acid => (R)-2,3-Dihydroxy-3-methylbutanoate. (R)-2,3-Dihydroxy-3-methylbutanoate + NADP+ <=> 3-Hydroxy-3-methyl-2-oxobutanoic acid + NADPH + H+ (R04440, EC 1.1.1.86). Catalysed by ketol-acid reductoisomerase: DHBDCA_p904.
  Alternative to steps 2-3: (S)-2-Acetolactate => (R)-2,3-Dihydroxy-3-methylbutanoate. (R)-2,3-Dihydroxy-3-methylbutanoate + NADP+ <=> (S)-2-Acetolactate + NADPH + H+ (R04439, EC 1.1.1.86). Catalysed by ketol-acid reductoisomerase: DHBDCA_p904.
4. (R)-2,3-Dihydroxy-3-methylbutanoate => 3-Methyl-2-oxobutanoic acid. (R)-2,3-Dihydroxy-3-methylbutanoate <=> 3-Methyl-2-oxobutanoic acid + H2O (R04441, EC 4.2.1.9). Catalysed by dihydroxy-acid dehydratase: DHBDCA_p907.
5. 3-Methyl-2-oxobutanoic acid <=> L-Valine. L-Valine + 2-Oxoglutarate <=> 3-Methyl-2-oxobutanoic acid + L-Glutamate (R01214, EC 2.6.1.42). Catalysed by branched-chain amino acid aminotransferase: DHBDCA_p908.
6. New starting compound: 2-Oxobutanoate => (S)-2-Aceto-2-hydroxybutanoate. Pyruvate + 2-Oxobutanoate <=> (S)-2-Aceto-2-hydroxybutanoate + CO2 (R08648, EC 2.2.1.6). Catalysed by acetolactate synthase I/II/III large subunit: DHBDCA_p1556, DHBDCA_p846, DHBDCA_p906; acetolactate synthase I/III small subunit: DHBDCA_p845, DHBDCA_p905.
7. (S)-2-Aceto-2-hydroxybutanoate <=> (R)-3-Hydroxy-3-methyl-2-oxopentanoate (R05069, EC 1.1.1.86). Catalysed by ketol-acid reductoisomerase: DHBDCA_p904.
8. (R)-3-Hydroxy-3-methyl-2-oxopentanoate => (R)-2,3-Dihydroxy-3-methylpentanoate. (R)-2,3-Dihydroxy-3-methylpentanoate + NADP+ <=> (R)-3-Hydroxy-3-methyl-2-oxopentanoate + NADPH + H+ (R05068, EC 1.1.1.86). Catalysed by ketol-acid reductoisomerase: DHBDCA_p904.
9. (R)-2,3-Dihydroxy-3-methylpentanoate => (S)-3-Methyl-2-oxopentanoic acid. (R)-2,3-Dihydroxy-3-methylpentanoate <=> (S)-3-Methyl-2-oxopentanoic acid + H2O (R05070, EC 4.2.1.9). Catalysed by dihydroxy-acid dehydratase: DHBDCA_p907.
10. (S)-3-Methyl-2-oxopentanoic acid <=> L-Isoleucine. L-Isoleucine + 2-Oxoglutarate <=> (S)-3-Methyl-2-oxopentanoic acid + L-Glutamate (R02199, EC 2.6.1.42). Catalysed by branched-chain amino acid aminotransferase: DHBDCA_p908.

## Reaction sequence 2
1. L-Aspartate => 4-Phospho-L-aspartate. ATP + L-Aspartate <=> ADP + 4-Phospho-L-aspartate (R00480, EC 2.7.2.4). Catalysed by aspartate kinase: DHBDCA_p2050.
2. 4-Phospho-L-aspartate => L-Aspartate 4-semialdehyde. L-Aspartate 4-semialdehyde + Orthophosphate + NADP+ <=> 4-Phospho-L-aspartate + NADPH + H+ (R02291, EC 1.2.1.11). Catalysed by aspartate-semialdehyde dehydrogenase: DHBDCA_p2051.
3. L-Aspartate 4-semialdehyde => (2S,4S)-4-Hydroxy-2,3,4,5-tetrahydrodipicolinate. L-Aspartate 4-semialdehyde + Pyruvate <=> (2S,4S)-4-Hydroxy-2,3,4,5-tetrahydrodipicolinate + H2O (R10147, EC 4.3.3.7). Catalysed by 4-hydroxy-tetrahydrodipicolinate synthase: DHBDCA_p2049.
4. (2S,4S)-4-Hydroxy-2,3,4,5-tetrahydrodipicolinate => 2,3,4,5-Tetrahydrodipicolinate. 2,3,4,5-Tetrahydrodipicolinate + NAD+ + H2O <=> (2S,4S)-4-Hydroxy-2,3,4,5-tetrahydrodipicolinate + NADH + H+ (R04198, EC 1.17.1.8). Catalysed by 4-hydroxy-tetrahydrodipicolinate reductase: DHBDCA_p2054. Alternatively: 2,3,4,5-Tetrahydrodipicolinate + NADP+ + H2O <=> (2S,4S)-4-Hydroxy-2,3,4,5-tetrahydrodipicolinate + NADPH + H+ (R04199, EC 1.17.1.8). Catalysed by 4-hydroxy-tetrahydrodipicolinate reductase: DHBDCA_p2054.
5. 2,3,4,5-Tetrahydrodipicolinate => LL-2,6-Diaminoheptanedioate. LL-2,6-Diaminoheptanedioate + 2-Oxoglutarate <=> 2,3,4,5-Tetrahydrodipicolinate + L-Glutamate + H2O (R07613, EC 2.6.1.83). Catalysed by LL-diaminopimelate aminotransferase: DHBDCA_p1440, DHBDCA_p323.
6. LL-2,6-Diaminoheptanedioate <=> meso-2,6-Diaminoheptanedioate (R02735, EC 5.1.1.7). Catalysed by diaminopimelate epimerase: DHBDCA_p1441.
7. meso-2,6-Diaminoheptanedioate => L-Lysine. meso-2,6-Diaminoheptanedioate <=> L-Lysine + CO2 (R00451, EC 4.1.1.20). Catalysed by diaminopimelate decarboxylase: DHBDCA_p516.

## Reaction sequence 3
1. 5-Phospho-alpha-D-ribose 1-diphosphate => 1-(5-Phospho-D-ribosyl)-ATP. 1-(5-Phospho-D-ribosyl)-ATP + Diphosphate <=> ATP + 5-Phospho-alpha-D-ribose 1-diphosphate (R01071, EC 2.4.2.17). Catalysed by ATP phosphoribosyltransferase: DHBDCA_p1418; ATP phosphoribosyltransferase regulatory subunit: DHBDCA_p1419.
2. 1-(5-Phospho-D-ribosyl)-ATP => Phosphoribosyl-AMP. 1-(5-Phospho-D-ribosyl)-ATP + H2O <=> Phosphoribosyl-AMP + Diphosphate (R04035, EC 3.6.1.31). Catalysed by phosphoribosyl-AMP cyclohydrolase / phosphoribosyl-ATP pyrophosphohydrolase: DHBDCA_p1412.
3. Phosphoribosyl-AMP => 5-(5-Phospho-D-ribosylaminoformimino)-1-(5-phosphoribosyl)-imidazole-4-carboxamide. Phosphoribosyl-AMP + H2O <=> 5-(5-Phospho-D-ribosylaminoformimino)-1-(5-phosphoribosyl)-imidazole-4-carboxamide (R04037, EC 3.5.4.19). Catalysed by phosphoribosyl-AMP cyclohydrolase / phosphoribosyl-ATP pyrophosphohydrolase: DHBDCA_p1412.
4. 5-(5-Phospho-D-ribosylaminoformimino)-1-(5-phosphoribosyl)-imidazole-4-carboxamide <=> N-(5'-Phospho-D-1'-ribulosylformimino)-5-amino-1-(5''-phospho-D-ribosyl)-4-imidazolecarboxamide (R04640, EC 5.3.1.16). Catalysed by phosphoribosylformimino-5-aminoimidazole carboxamide ribotide isomerase: DHBDCA_p1414.
5. N-(5'-Phospho-D-1'-ribulosylformimino)-5-amino-1-(5''-phospho-D-ribosyl)-4-imidazolecarboxamide => D-erythro-1-(Imidazol-4-yl)glycerol 3-phosphate. N-(5'-Phospho-D-1'-ribulosylformimino)-5-amino-1-(5''-phospho-D-ribosyl)-4-imidazolecarboxamide + L-Glutamine <=> D-erythro-1-(Imidazol-4-yl)glycerol 3-phosphate + 1-(5'-Phosphoribosyl)-5-amino-4-imidazolecarboxamide + L-Glutamate (R04558, EC 4.3.2.10). Catalysed by imidazole glycerol-phosphate synthase subunit HisF: DHBDCA_p1413; imidazole glycerol-phosphate synthase subunit HisH: DHBDCA_p1415.
6. D-erythro-1-(Imidazol-4-yl)glycerol 3-phosphate => 3-(Imidazol-4-yl)-2-oxopropyl phosphate. D-erythro-1-(Imidazol-4-yl)glycerol 3-phosphate <=> 3-(Imidazol-4-yl)-2-oxopropyl phosphate + H2O (R03457, EC 4.2.1.19). Catalysed by imidazoleglycerol-phosphate dehydratase: DHBDCA_p1416.
7. 3-(Imidazol-4-yl)-2-oxopropyl phosphate => L-Histidinol phosphate. L-Histidinol phosphate + 2-Oxoglutarate <=> 3-(Imidazol-4-yl)-2-oxopropyl phosphate + L-Glutamate (R03243, EC 2.6.1.9). Catalysed by histidinol-phosphate aminotransferase: DHBDCA_p1421.
8. L-Histidinol phosphate => L-Histidinol. L-Histidinol phosphate + H2O <=> L-Histidinol + Orthophosphate (R03013, EC 3.1.3.15). Catalysed by histidinol-phosphatase (PHP family): DHBDCA_p1494.
9. L-Histidinol => L-Histidinal. L-Histidinol + NAD+ <=> L-Histidinal + NADH + H+ (R03012, EC 1.1.1.23). Catalysed by histidinol dehydrogenase: DHBDCA_p1417.
10. L-Histidinal => L-Histidine. L-Histidinal + H2O + NAD+ <=> L-Histidine + NADH + H+ (R01163, EC 1.1.1.23). Catalysed by histidinol dehydrogenase: DHBDCA_p1417.

## Reaction sequence 4
1. Chorismate => Anthranilate. Chorismate + Ammonia <=> Anthranilate + Pyruvate + H2O (R00985, EC 4.1.3.27). Catalysed by anthranilate synthase: DHBDCA_p523. Alternatively: Chorismate + L-Glutamine <=> Anthranilate + Pyruvate + L-Glutamate (R00986, EC 4.1.3.27). Catalysed by anthranilate synthase: DHBDCA_p523.
2. Anthranilate => N-(5-Phospho-D-ribosyl)anthranilate. N-(5-Phospho-D-ribosyl)anthranilate + Diphosphate <=> Anthranilate + 5-Phospho-alpha-D-ribose 1-diphosphate (R01073, EC 2.4.2.18). Catalysed by anthranilate phosphoribosyltransferase: DHBDCA_p1117, DHBDCA_p527.
3. N-(5-Phospho-D-ribosyl)anthranilate <=> 1-(2-Carboxyphenylamino)-1-deoxy-D-ribulose 5-phosphate (R03509, EC 5.3.1.24). Catalysed by phosphoribosylanthranilate isomerase: DHBDCA_p529.
4. 1-(2-Carboxyphenylamino)-1-deoxy-D-ribulose 5-phosphate => Indoleglycerol phosphate. 1-(2-Carboxyphenylamino)-1-deoxy-D-ribulose 5-phosphate <=> Indoleglycerol phosphate + CO2 + H2O (R03508, EC 4.1.1.48). Catalysed by indole-3-glycerol phosphate synthase: DHBDCA_p528.
5. Indoleglycerol phosphate => L-Tryptophan. L-Serine + Indoleglycerol phosphate <=> L-Tryptophan + D-Glyceraldehyde 3-phosphate + H2O (R02722, EC 4.2.1.20). Catalysed by tryptophan synthase alpha chain: DHBDCA_p526; tryptophan synthase beta chain: DHBDCA_p525; tryptophan synthase beta chain: DHBDCA_p717.

## Reaction sequence 5
1. Glycerone phosphate <=> D-Glyceraldehyde 3-phosphate. D-Glyceraldehyde 3-phosphate <=> Glycerone phosphate (R01015, EC 5.3.1.1). Catalysed by triosephosphate isomerase (TIM): tpiA (DHBDCA_p2822).
2. D-Glyceraldehyde 3-phosphate <=> 3-Phospho-D-glyceroyl phosphate. D-Glyceraldehyde 3-phosphate + Orthophosphate + NAD+ <=> 3-Phospho-D-glyceroyl phosphate + NADH + H+ (R01061, EC 1.2.1.12). Catalysed by glyceraldehyde 3-phosphate dehydrogenase (phosphorylating): DHBDCA_p594.
3. 3-Phospho-D-glyceroyl phosphate <=> 3-Phospho-D-glycerate. ATP + 3-Phospho-D-glycerate <=> ADP + 3-Phospho-D-glyceroyl phosphate (R01512, EC 2.7.2.3). Catalysed by phosphoglycerate kinase: DHBDCA_p2823.
4. 3-Phospho-D-glycerate <=> 2-Phospho-D-glycerate. 2-Phospho-D-glycerate <=> 3-Phospho-D-glycerate (R01518, EC 5.4.2.12). Catalysed by 2,3-bisphosphoglycerate-independent phosphoglycerate mutase: DHBDCA_p2821; 2,3-bisphosphoglycerate-independent phosphoglycerate mutase: DHBDCA_p743.
5. 2-Phospho-D-glycerate <=> Phosphoenolpyruvate. 2-Phospho-D-glycerate <=> Phosphoenolpyruvate + H2O (R00658, EC 4.2.1.11). Catalysed by enolase 1/2/3: DHBDCA_p2820.
6. Phosphoenolpyruvate => Pyruvate. ATP + Pyruvate <=> ADP + Phosphoenolpyruvate (R00200, EC 2.7.1.40). Catalysed by pyruvate kinase: DHBDCA_p595.

## Reaction sequence 6
1. L-Aspartate => 4-Phospho-L-aspartate. Reaction R00480 (DHBDCA_p2050), as in step 1 of reaction sequence 2.
2. 4-Phospho-L-aspartate => L-Aspartate 4-semialdehyde. Reaction R02291 (DHBDCA_p2051), as in step 2 of reaction sequence 2.
3. L-Aspartate 4-semialdehyde => L-Homoserine. L-Homoserine + NAD+ <=> L-Aspartate 4-semialdehyde + NADH + H+ (R01773, EC 1.1.1.3). Catalysed by homoserine dehydrogenase: DHBDCA_p909. Alternatively: L-Homoserine + NADP+ <=> L-Aspartate 4-semialdehyde + NADPH + H+ (R01775, EC 1.1.1.3). Catalysed by homoserine dehydrogenase: DHBDCA_p909.
4. L-Homoserine => O-Phospho-L-homoserine. ATP + L-Homoserine <=> ADP + O-Phospho-L-homoserine (R01771, EC 2.7.1.39). Catalysed by homoserine kinase: DHBDCA_p910.
5. O-Phospho-L-homoserine => L-Threonine. O-Phospho-L-homoserine + H2O <=> L-Threonine + Orthophosphate (R01466, EC 4.2.3.1). Catalysed by threonine synthase: DHBDCA_p372.

## Reaction sequence 7
1. L-Glutamate => N-Acetyl-L-glutamate. Acetyl-CoA + L-Glutamate <=> CoA + N-Acetyl-L-glutamate (R00259, EC 2.3.1.1). Catalysed by amino-acid N-acetyltransferase: DHBDCA_p329; glutamate N-acetyltransferase / amino-acid N-acetyltransferase: DHBDCA_p1848.
2. N-Acetyl-L-glutamate => N-Acetyl-L-glutamate 5-phosphate. ATP + N-Acetyl-L-glutamate <=> ADP + N-Acetyl-L-glutamate 5-phosphate (R02649, EC 2.7.2.8). Catalysed by acetylglutamate kinase: DHBDCA_p1847.
3. N-Acetyl-L-glutamate 5-phosphate => N-Acetyl-L-glutamate 5-semialdehyde. N-Acetyl-L-glutamate 5-semialdehyde + Orthophosphate + NADP+ <=> N-Acetyl-L-glutamate 5-phosphate + NADPH + H+ (R03443, EC 1.2.1.38). Catalysed by N-acetyl-gamma-glutamyl-phosphate reductase: DHBDCA_p1849.
4. N-Acetyl-L-glutamate 5-semialdehyde => N-Acetylornithine. N-Acetylornithine + 2-Oxoglutarate <=> N-Acetyl-L-glutamate 5-semialdehyde + L-Glutamate (R02283, EC 2.6.1.11). Catalysed by acetylornithine/N-succinyldiaminopimelate aminotransferase: DHBDCA_p1846.
5. N-Acetylornithine => L-Ornithine. N-Acetylornithine + L-Glutamate <=> L-Ornithine + N-Acetyl-L-glutamate (R02282, EC 2.3.1.35). Catalysed by glutamate N-acetyltransferase / amino-acid N-acetyltransferase: DHBDCA_p1848.

## Reaction sequence 8
1. D-Fructose 6-phosphate + D-Glyceraldehyde 3-phosphate <=> D-Erythrose 4-phosphate + D-Xylulose 5-phosphate (R01067, EC 2.2.1.1). Catalysed by transketolase: DHBDCA_p1560, DHBDCA_p1561, DHBDCA_p2851, DHBDCA_p2852.
2. D-Erythrose 4-phosphate + D-Fructose 6-phosphate <=> Sedoheptulose 7-phosphate + D-Glyceraldehyde 3-phosphate. Sedoheptulose 7-phosphate + D-Glyceraldehyde 3-phosphate <=> D-Erythrose 4-phosphate + D-Fructose 6-phosphate (R08575, EC 2.2.1.2). Catalysed by transaldolase: DHBDCA_p2897.
3. Sedoheptulose 7-phosphate + D-Glyceraldehyde 3-phosphate <=> D-Ribose 5-phosphate + D-Xylulose 5-phosphate (R01641, EC 2.2.1.1). Catalysed by transketolase: DHBDCA_p1560, DHBDCA_p1561, DHBDCA_p2851, DHBDCA_p2852.
4. D-Xylulose 5-phosphate <=> D-Ribulose 5-phosphate. D-Ribulose 5-phosphate <=> D-Xylulose 5-phosphate (R01529, EC 5.1.3.1). Catalysed by ribulose-phosphate 3-epimerase: DHBDCA_p2168.
5. D-Ribulose 5-phosphate <=> D-Ribose 5-phosphate. D-Ribose 5-phosphate <=> D-Ribulose 5-phosphate (R01056, EC 5.3.1.6). Catalysed by ribose 5-phosphate isomerase B: DHBDCA_p2888.

## Reaction sequence 9
1. Oxaloacetate + Acetyl-CoA => Citrate. Citrate + CoA <=> Acetyl-CoA + H2O + Oxaloacetate (R00351, EC 2.3.3.1). Catalysed by citrate synthase: DHBDCA_p2701, DHBDCA_p2801.
2. Citrate => Isocitrate. Citrate <=> cis-Aconitate + H2O (R01325, EC 4.2.1.3). Catalysed by aconitate hydratase: DHBDCA_p937. Then: Isocitrate <=> cis-Aconitate + H2O (R01900, EC 4.2.1.3). Catalysed by aconitate hydratase: DHBDCA_p937. Alternatively: Citrate <=> Isocitrate (R01324, EC 4.2.1.3). Catalysed by aconitate hydratase: DHBDCA_p937.
3. Isocitrate => 2-Oxoglutarate. Isocitrate + NADP+ <=> Oxalosuccinate + NADPH + H+ (R01899, EC 1.1.1.42). Catalysed by isocitrate dehydrogenase: DHBDCA_p1040. Then: Oxalosuccinate <=> 2-Oxoglutarate + CO2 (R00268, EC 1.1.1.42). Catalysed by isocitrate dehydrogenase: DHBDCA_p1040. Alternatively: Isocitrate + NADP+ <=> 2-Oxoglutarate + CO2 + NADPH + H+ (R00267, EC 1.1.1.42). Catalysed by isocitrate dehydrogenase: DHBDCA_p1040.

## Reaction sequence 10
1. L-Glutamate => L-Glutamyl 5-phosphate. ATP + L-Glutamate <=> ADP + L-Glutamyl 5-phosphate (R00239, EC 2.7.2.11). Catalysed by glutamate 5-kinase: DHBDCA_p878.
2. L-Glutamyl 5-phosphate => L-Glutamate 5-semialdehyde. L-Glutamate 5-semialdehyde + Orthophosphate + NADP+ <=> L-Glutamyl 5-phosphate + NADPH + H+ (R03313, EC 1.2.1.41). Catalysed by glutamate-5-semialdehyde dehydrogenase: DHBDCA_p877.
3. L-Glutamate 5-semialdehyde => (S)-1-Pyrroline-5-carboxylate. L-Glutamate 5-semialdehyde <=> (S)-1-Pyrroline-5-carboxylate + H2O (R03314). Non-enzymatic.
4. (S)-1-Pyrroline-5-carboxylate => L-Proline. L-Proline + NADP+ <=> (S)-1-Pyrroline-5-carboxylate + NADPH + H+ (R01251, EC 1.5.1.2). Catalysed by pyrroline-5-carboxylate reductase: DHBDCA_p879.

## Reaction sequence 11
1. Carbamoyl phosphate + L-Ornithine => L-Citrulline. Carbamoyl phosphate + L-Ornithine <=> Orthophosphate + L-Citrulline (R01398, EC 2.1.3.3). Catalysed by ornithine carbamoyltransferase: DHBDCA_p1832.
2. L-Citrulline + L-Aspartate => N-(L-Arginino)succinate. ATP + L-Citrulline + L-Aspartate <=> AMP + Diphosphate + N-(L-Arginino)succinate (R01954, EC 6.3.4.5). Catalysed by argininosuccinate synthase: DHBDCA_p1831.
3. N-(L-Arginino)succinate => L-Arginine + Fumarate. N-(L-Arginino)succinate <=> Fumarate + L-Arginine (R01086, EC 4.3.2.1). Catalysed by argininosuccinate lyase: DHBDCA_p1830.

## Reaction sequence 12
1. L-Serine => O-Acetyl-L-serine. L-Serine + Acetyl-CoA <=> O-Acetyl-L-serine + CoA (R00586, EC 2.3.1.30). Catalysed by serine O-acetyltransferase: DHBDCA_p1744.
2. O-Acetyl-L-serine + Hydrogen sulfide => L-Cysteine. O-Acetyl-L-serine + Hydrogen sulfide <=> L-Cysteine + Acetate (R00897, EC 2.5.1.47). Catalysed by cysteine synthase: DHBDCA_p1742, DHBDCA_p1755.

## Reaction sequence 13 (genes listed for only part of it)
1. L-Aspartate => 4-Phospho-L-aspartate. Reaction R00480 (DHBDCA_p2050), as in step 1 of reaction sequence 2.
2. 4-Phospho-L-aspartate => L-Aspartate 4-semialdehyde. Reaction R02291 (DHBDCA_p2051), as in step 2 of reaction sequence 2.
3. L-Aspartate 4-semialdehyde => (2S,4S)-4-Hydroxy-2,3,4,5-tetrahydrodipicolinate. Reaction R10147 (DHBDCA_p2049), as in step 3 of reaction sequence 2.
4. (2S,4S)-4-Hydroxy-2,3,4,5-tetrahydrodipicolinate => 2,3,4,5-Tetrahydrodipicolinate. Reaction R04198 (DHBDCA_p2054), as in step 4 of reaction sequence 2. Alternatively: Reaction R04199 (DHBDCA_p2054), as in step 4 of reaction sequence 2.
5. 2,3,4,5-Tetrahydrodipicolinate => N-Succinyl-2-L-amino-6-oxoheptanedioate. Reaction R04365. No gene is listed for this step.
6. N-Succinyl-2-L-amino-6-oxoheptanedioate => N-Succinyl-LL-2,6-diaminoheptanedioate. N-Succinyl-LL-2,6-diaminoheptanedioate + 2-Oxoglutarate <=> N-Succinyl-2-L-amino-6-oxoheptanedioate + L-Glutamate (R04475, EC 2.6.1.17). Catalysed by acetylornithine/N-succinyldiaminopimelate aminotransferase: DHBDCA_p1846.
7. N-Succinyl-LL-2,6-diaminoheptanedioate => LL-2,6-Diaminoheptanedioate. N-Succinyl-LL-2,6-diaminoheptanedioate + H2O <=> Succinate + LL-2,6-Diaminoheptanedioate (R02734, EC 3.5.1.18). Catalysed by succinyl-diaminopimelate desuccinylase: DHBDCA_p2201.
8. LL-2,6-Diaminoheptanedioate => meso-2,6-Diaminoheptanedioate. Reaction R02735 (DHBDCA_p1441), as in step 6 of reaction sequence 2.
9. meso-2,6-Diaminoheptanedioate => L-Lysine. Reaction R00451 (DHBDCA_p516), as in step 7 of reaction sequence 2.

## Reaction sequence 14 (genes listed for only part of it)
1. L-Aspartate => 4-Phospho-L-aspartate. Reaction R00480 (DHBDCA_p2050), as in step 1 of reaction sequence 2.
2. 4-Phospho-L-aspartate => L-Aspartate 4-semialdehyde. Reaction R02291 (DHBDCA_p2051), as in step 2 of reaction sequence 2.
3. L-Aspartate 4-semialdehyde => L-Homoserine. Reaction R01773 (DHBDCA_p909), as in step 3 of reaction sequence 6. Alternatively: Reaction R01775 (DHBDCA_p909), as in step 3 of reaction sequence 6.
4. L-Homoserine => O-Succinyl-L-homoserine. Succinyl-CoA + L-Homoserine <=> CoA + O-Succinyl-L-homoserine (R01777, EC 2.3.1.46). Catalysed by homoserine O-succinyltransferase/O-acetyltransferase: DHBDCA_p1736.
5. O-Succinyl-L-homoserine => L-Cystathionine. Reaction R03260. No gene is listed for this step.
6. From the product of step 3: L-Homoserine => O-Phospho-L-homoserine. Reaction R01771 (DHBDCA_p910), as in step 4 of reaction sequence 6.
7. O-Phospho-L-homoserine => L-Cystathionine. Reaction R13363. No gene is listed for this step.
8. L-Cystathionine => L-Homocysteine. Reaction R01286. No gene is listed for this step.
9. L-Homocysteine => L-Methionine. 5-Methyltetrahydrofolate + L-Homocysteine <=> Tetrahydrofolate + L-Methionine (R00946, EC 2.1.1.13). Catalysed by 5-methyltetrahydrofolate--homocysteine methyltransferase: DHBDCA_p1223, DHBDCA_p1714.

## Reaction sequence 15 (genes listed for only part of it)
1. Phosphoenolpyruvate + D-Erythrose 4-phosphate => 2-Dehydro-3-deoxy-D-arabino-heptonate 7-phosphate. Phosphoenolpyruvate + D-Erythrose 4-phosphate + H2O <=> 2-Dehydro-3-deoxy-D-arabino-heptonate 7-phosphate + Orthophosphate (R01826, EC 2.5.1.54). Catalysed by 3-deoxy-7-phosphoheptulonate synthase: DHBDCA_p1020; 3-deoxy-7-phosphoheptulonate synthase: DHBDCA_p2212.
2. 2-Dehydro-3-deoxy-D-arabino-heptonate 7-phosphate => 3-Dehydroquinate. 2-Dehydro-3-deoxy-D-arabino-heptonate 7-phosphate <=> 3-Dehydroquinate + Orthophosphate (R03083, EC 4.2.3.4). Catalysed by 3-dehydroquinate synthase: DHBDCA_p420.
3. 3-Dehydroquinate => 3-Dehydroshikimate. 3-Dehydroquinate <=> 3-Dehydroshikimate + H2O (R03084, EC 4.2.1.10). Catalysed by 3-dehydroquinate dehydratase II: DHBDCA_p436.
4. 3-Dehydroshikimate => Shikimate. Reaction R02413. No gene is listed for this step.
5. Shikimate => Shikimate 3-phosphate. ATP + Shikimate <=> ADP + Shikimate 3-phosphate (R02412, EC 2.7.1.71). Catalysed by shikimate kinase: DHBDCA_p419.
6. Shikimate 3-phosphate => 5-O-(1-Carboxyvinyl)-3-phosphoshikimate. Phosphoenolpyruvate + Shikimate 3-phosphate <=> Orthophosphate + 5-O-(1-Carboxyvinyl)-3-phosphoshikimate (R03460, EC 2.5.1.19). Catalysed by 3-phosphoshikimate 1-carboxyvinyltransferase: DHBDCA_p2210.
7. 5-O-(1-Carboxyvinyl)-3-phosphoshikimate => Chorismate. 5-O-(1-Carboxyvinyl)-3-phosphoshikimate <=> Chorismate + Orthophosphate (R01714, EC 4.2.3.5). Catalysed by chorismate synthase: DHBDCA_p2209.

## Reaction sequence 16
1. Chorismate <=> Prephenate (R01715, EC 5.4.99.5). Catalysed by chorismate mutase: DHBDCA_p983; chorismate mutase / prephenate dehydratase: DHBDCA_p2208.
2. Prephenate => Phenylpyruvate. Prephenate <=> Phenylpyruvate + H2O + CO2 (R01373, EC 4.2.1.51). Catalysed by chorismate mutase / prephenate dehydratase: DHBDCA_p2208.
3. Phenylpyruvate => L-Phenylalanine. L-Phenylalanine + 2-Oxoglutarate <=> Phenylpyruvate + L-Glutamate (R00694, EC 2.6.1.1, 2.6.1.9). Catalysed by aspartate aminotransferase: DHBDCA_p1842; histidinol-phosphate aminotransferase: DHBDCA_p1421; aspartate aminotransferase: DHBDCA_p2754.

## Reaction sequence 17
1. Chorismate => Prephenate. Reaction R01715 (DHBDCA_p983, DHBDCA_p2208), as in step 1 of reaction sequence 16.
2. Prephenate => 3-(4-Hydroxyphenyl)pyruvate. Prephenate + NAD+ <=> 3-(4-Hydroxyphenyl)pyruvate + CO2 + NADH + H+ (R01728, EC 1.3.1.12). Catalysed by prephenate dehydrogenase: DHBDCA_p2211.
3. 3-(4-Hydroxyphenyl)pyruvate => L-Tyrosine. L-Tyrosine + 2-Oxoglutarate <=> 3-(4-Hydroxyphenyl)pyruvate + L-Glutamate (R00734, EC 2.6.1.1, 2.6.1.9). Catalysed by aspartate aminotransferase: DHBDCA_p1842; histidinol-phosphate aminotransferase: DHBDCA_p1421; aspartate aminotransferase: DHBDCA_p2754.

## Reaction sequence 18 (genes listed for only part of it)
1. Pyruvate => (R)-2-Methylmalate. Reaction R07399. No gene is listed for this step.
2. (R)-2-Methylmalate => 2-Methylmaleate. (R)-2-Methylmalate <=> 2-Methylmaleate + H2O (R03896, EC 4.2.1.35). Catalysed by 3-isopropylmalate/(R)-2-methylmalate dehydratase large subunit: leuC (DHBDCA_p902); 3-isopropylmalate/(R)-2-methylmalate dehydratase small subunit: leuD (DHBDCA_p901).
3. 2-Methylmaleate => D-erythro-3-Methylmalate. 2-Methylmaleate + H2O <=> D-erythro-3-Methylmalate (R03898, EC 4.2.1.35). Catalysed by 3-isopropylmalate/(R)-2-methylmalate dehydratase large subunit: leuC; 3-isopropylmalate/(R)-2-methylmalate dehydratase small subunit: leuD.
4. D-erythro-3-Methylmalate => 2-Oxobutanoate. 2-Oxobutanoate + CO2 + NADH + H+ <=> D-erythro-3-Methylmalate + NAD+ (R00994, EC 1.1.1.85). Catalysed by 3-isopropylmalate dehydrogenase: leuB (DHBDCA_p900).

## Reaction sequence 19 (genes listed for only part of it)
1. 3-Phospho-D-glycerate <=> 3-Phosphonooxypyruvate. 3-Phospho-D-glycerate + NAD+ <=> 3-Phosphonooxypyruvate + NADH + H+ (R01513, EC 1.1.1.95). Catalysed by D-3-phosphoglycerate dehydrogenase / 2-oxoglutarate reductase: DHBDCA_p2027, DHBDCA_p2107.
2. 3-Phosphonooxypyruvate <=> O-Phospho-L-serine. O-Phospho-L-serine + 2-Oxoglutarate <=> 3-Phosphonooxypyruvate + L-Glutamate (R04173, EC 2.6.1.52). Catalysed by phosphoserine aminotransferase: DHBDCA_p2028.
3. O-Phospho-L-serine => L-Serine. Reaction R00582. No gene is listed for this step.

## Reaction sequence 20 (genes listed for only part of it)
1. D-Ribulose 5-phosphate + Formaldehyde <=> D-arabino-Hex-3-ulose 6-phosphate. Reaction R05338. No gene is listed for this step.
2. D-arabino-Hex-3-ulose 6-phosphate <=> D-Fructose 6-phosphate. Reaction R05339. No gene is listed for this step.
3. D-Fructose 6-phosphate <=> D-Fructose 1,6-bisphosphate. ATP + D-Fructose 6-phosphate <=> ADP + D-Fructose 1,6-bisphosphate (R00756, EC 2.7.1.11). Catalysed by 6-phosphofructokinase 1: DHBDCA_p813.
4. D-Fructose 1,6-bisphosphate <=> D-Glyceraldehyde 3-phosphate. D-Fructose 1,6-bisphosphate <=> Glycerone phosphate + D-Glyceraldehyde 3-phosphate (R01068, EC 4.1.2.13). Catalysed by fructose-bisphosphate aldolase, class II: DHBDCA_p2804.

## Further reactions
  L-Methionine => S-Adenosyl-L-methionine. Orthophosphate + Diphosphate + S-Adenosyl-L-methionine <=> ATP + L-Methionine + H2O (R00177, EC 2.5.1.6). Catalysed by S-adenosylmethionine synthetase: DHBDCA_p1434.
  L-Arogenate => L-Phenylalanine. L-Arogenate <=> L-Phenylalanine + H2O + CO2 (R00691, EC 4.2.1.51). Catalysed by chorismate mutase / prephenate dehydratase: DHBDCA_p2208.
  D-Ribose 5-phosphate => 5-Phospho-alpha-D-ribose 1-diphosphate. ATP + D-Ribose 5-phosphate <=> AMP + 5-Phospho-alpha-D-ribose 1-diphosphate (R01049, EC 2.7.6.1). Catalysed by ribose-phosphate pyrophosphokinase: DHBDCA_p262.
  Pyruvate => Oxaloacetate. ATP + Pyruvate + HCO3- <=> ADP + Orthophosphate + Oxaloacetate (R00344, EC 6.4.1.1). Catalysed by pyruvate carboxylase: DHBDCA_p2302.
  3-Methyl-2-oxobutanoic acid => alpha-Isopropylmalate. alpha-Isopropylmalate + CoA <=> Acetyl-CoA + 3-Methyl-2-oxobutanoic acid + H2O (R01213, EC 2.3.3.13). Catalysed by 2-isopropylmalate synthase: DHBDCA_p1729, DHBDCA_p1996, DHBDCA_p2608, leuA (DHBDCA_p903).
  alpha-Isopropylmalate => (2R,3S)-3-Isopropylmalate. (2R,3S)-3-Isopropylmalate <=> alpha-Isopropylmalate (R10170, EC 4.2.1.33). Catalysed by 3-isopropylmalate/(R)-2-methylmalate dehydratase large subunit: leuC; 3-isopropylmalate/(R)-2-methylmalate dehydratase small subunit: leuD.
  (2R,3S)-3-Isopropylmalate => 4-Methyl-2-oxopentanoate. (2R,3S)-3-Isopropylmalate + NAD+ <=> 4-Methyl-2-oxopentanoate + CO2 + NADH + H+ (R10052, EC 1.1.1.85). Catalysed by 3-isopropylmalate dehydrogenase: leuB.
  L-Aspartate <=> Oxaloacetate. L-Aspartate + 2-Oxoglutarate <=> Oxaloacetate + L-Glutamate (R00355, EC 2.6.1.1). Catalysed by aspartate aminotransferase: DHBDCA_p1842; aspartate aminotransferase: DHBDCA_p2754.
  L-Aspartate => L-Asparagine. ATP + L-Aspartate + L-Glutamine + H2O <=> AMP + Diphosphate + L-Asparagine + L-Glutamate (R00578, EC 6.3.5.4). Catalysed by asparagine synthase (glutamine-hydrolysing): DHBDCA_p522.
  L-Glutamate => L-Glutamine. ATP + L-Glutamate + Ammonia <=> ADP + Orthophosphate + L-Glutamine (R00253, EC 6.3.1.2). Catalysed by glutamine synthetase: DHBDCA_p1677, DHBDCA_p815.
  L-Glutamine => L-Glutamate. 2 L-Glutamate + NADP+ <=> L-Glutamine + 2-Oxoglutarate + NADPH + H+ (R00114, EC 1.4.1.13). Catalysed by glutamate synthase (NADPH) large chain: DHBDCA_p1647; glutamate synthase (NADPH) small chain: DHBDCA_p1646, DHBDCA_p2228, DHBDCA_p453.
  Glycine <=> L-Serine. 5,10-Methylenetetrahydrofolate + Glycine + H2O <=> Tetrahydrofolate + L-Serine (R00945, EC 2.1.2.1). Catalysed by glycine hydroxymethyltransferase: DHBDCA_p2885.
  L-Serine => Pyruvate. L-Serine <=> Pyruvate + Ammonia (R00220, EC 4.3.1.17). Catalysed by L-serine dehydratase: DHBDCA_p2159, DHBDCA_p2160.
  (S)-1-Pyrroline-5-carboxylate => L-Proline. L-Proline + NAD+ <=> (S)-1-Pyrroline-5-carboxylate + NADH + H+ (R01248, EC 1.5.1.2). Catalysed by pyrroline-5-carboxylate reductase: DHBDCA_p879.
  O-Phospho-L-serine => L-Cysteine. O-Phospho-L-serine + Hydrogen sulfide <=> L-Cysteine + Orthophosphate (R07274, EC 2.5.1.47). Catalysed by cysteine synthase: DHBDCA_p1742, DHBDCA_p1755.
  O-Acetyl-L-serine => S-Sulfo-L-cysteine. O-Acetyl-L-serine + Thiosulfate <=> S-Sulfo-L-cysteine + Acetate (R03132, EC 2.5.1.144). Catalysed by S-sulfo-L-cysteine synthase (O-acetyl-L-serine-dependent): cysM (DHBDCA_p659).
  L-Histidinol => L-Histidine. L-Histidinol + 2 NAD+ + H2O <=> L-Histidine + 2 NADH + 2 H+ (R01158, EC 1.1.1.23). Catalysed by histidinol dehydrogenase: DHBDCA_p1417.
  L-Leucine <=> 4-Methyl-2-oxopentanoate. L-Leucine + 2-Oxoglutarate <=> 4-Methyl-2-oxopentanoate + L-Glutamate (R01090, EC 2.6.1.42). Catalysed by branched-chain amino acid aminotransferase: DHBDCA_p908.

This pathway is Biosynthesis of amino acids - Dehalobacter sp. DCA.
KEGG pathway ded01230
Class: Pathway map

This map presents a modular architecture of the biosynthesis pathways of twenty amino acids, which may be viewed as consisting of the core part and its extensions. The core part is the KEGG module for conversion of three-carbon compounds from glyceraldehyde-3P to pyruvate, together with the pathways around serine and glycine. This KEGG module is the most conserved one in the KEGG MODULE database and is found in almost all the completely sequenced genomes. The extensions are the pathways containing the reaction modules RM001, RM033, RM032, and RM002 for biosynthesis of branched-chain amino acids (left) and basic amino acids (bottom), and the pathways for biosynthesis of histidine and aromatic amino acids (top right). It is interesting to note that the so-called essential amino acids that cannot be synthesized in human and other organisms generally appear in these extensions. Furthermore, the bottom extension of basic amino acids appears to be most divergent containing multiple pathways for lysine biosynthesis and multiple gene sets for arginine biosynthesis.

## Modules complete in this genome
  Lysine biosynthesis, DAP aminotransferase pathway, aspartate => lysine (M00527)
  Valine/isoleucine biosynthesis, pyruvate => valine / 2-oxobutanoate => isoleucine (M00019)
  Cysteine biosynthesis, serine => cysteine (M00021)
  Tryptophan biosynthesis, chorismate => tryptophan (M00023)
  Histidine biosynthesis, PRPP => histidine (M00026)
  Ornithine biosynthesis, glutamate => ornithine (M00028)
  Citrate cycle, first carbon oxidation, oxaloacetate => 2-oxoglutarate (M00010)
  Glycolysis, core module involving three-carbon compounds (M00002)
  PRPP biosynthesis, ribose-5P => PRPP (M00005)
  Pentose phosphate pathway, non-oxidative phase, fructose-6P => ribose-5P (M00007)
  Proline biosynthesis, glutamate => proline (M00015)
  Threonine biosynthesis, aspartate => homoserine => threonine (M00018)
  Leucine biosynthesis, 2-oxoisovalerate => 2-oxoisocaproate (M00432)
  Arginine biosynthesis, ornithine => arginine (M00844)
